# Exopolysaccharide biosynthesis - Acinetobacter baumannii AB031
KEGG pathway abaa00543
Organism: Acinetobacter baumannii AB031 (Prokaryotes > Bacteria > other Gammaproteobacteria > Acinetobacter)
Projected from a reference pathway through KEGG orthologs, so not all of it need apply to this organism.
Class: Metabolism > Glycan biosynthesis and metabolism

## Genes
* IX88_06705: N-glycosyltransferase [K11936; EC 2.4.1.-]
* IX88_13350: N-glycosyltransferase [K11936; EC 2.4.1.-]
* IX88_13345: transporter [K11937]
* IX88_08995: serine acetyltransferase [K00640; EC 2.3.1.30]
* IX88_09265: serine acetyltransferase [K00640; EC 2.3.1.30]
